Halomonas_elongata_DL7_SEED_model (elenagasl/regolith-fertilization-models): Amino sugar and nucleotide sugar metabolism
Organism: Halomonas elongata
13 reactions and 14 genes.
The model file names no subsystems; reactions are grouped by the subsystem or pathway that their identifiers have in BiGG, VMH, KEGG or MetaCyc, so a group may be only a fragment of its pathway.

1. CDPglucose 4,6-hydro-lyase (rxn01750_c0), EC 4.2.1.45
   CDP-glucose -> H2O + CDP-4-dehydro-6-deoxy-D-glucose  (cytosol_0)
   Genes: fig|2746.29.peg.1631

2. N-Acetyl-D-glucosamine 1-phosphate 1,6-phosphomutase (rxn01505_c0), EC 5.4.2.3
   N-Acetyl-D-glucosamine 6-phosphate <-> N-Acetyl-D-glucosamine1-phosphate  (cytosol_0)
   Genes: fig|2746.29.peg.2398

3. UTP:N-acetyl-alpha-D-glucosamine-1-phosphate uridylyltransferase (rxn00293_c0), EC 2.7.7.23
   UTP + N-Acetyl-D-glucosamine1-phosphate <-> PPi + UDP-N-acetylglucosamine  (cytosol_0)
   Genes: fig|2746.29.peg.3825 and fig|2746.29.peg.3825

4. UDP-N-acetyl-D-glucosamine 4-epimerase (rxn00295_c0), EC 5.1.3.2, 5.1.3.7
   UDP-N-acetylglucosamine <-> UDP-N-acetyl-D-galactosamine  (cytosol_0)
   Genes: fig|2746.29.peg.1547 or fig|2746.29.peg.2877

5. Phosphoenolpyruvate UDP N acetyl D glucosamine 1 carboxyvinyl transferase (rxn00461_c0), EC 2.5.1.7
   UDP-N-acetylglucosamine + Phosphoenolpyruvate <-> Phosphate + UDP-N-acetylglucosamine enolpyruvate  (cytosol_0)
   Genes: fig|2746.29.peg.1015

6. UDP-N-acetylmuramate:NADP+ oxidoreductase (rxn02285_c0), EC 1.1.1.158, 1.3.1.98
   NADP + UDP-MurNAc <-> NADPH + H+ + UDP-N-acetylglucosamine enolpyruvate  (cytosol_0)
   Genes: fig|2746.29.peg.1064

7. N-Acetyl-D-glucosamine-6-phosphate amidohydrolase (rxn01484_c0), EC 3.5.1.25
   H2O + N-Acetyl-D-glucosamine 6-phosphate <-> Acetate + D-Glucosamine phosphate  (cytosol_0)
   Genes: fig|2746.29.peg.2338

8. D glucosamine 6 phosphate aminohydrolase ketol isomerizing (rxn00552_c0), EC 3.5.99.6
   H2O + D-Glucosamine phosphate -> NH3 + D-fructose-6-phosphate  (cytosol_0)
   Genes: fig|2746.29.peg.2337

9. D-Glucosamine 1-phosphate 1,6-phosphomutase (rxn01485_c0), EC 5.4.2.10
   D-Glucosamine1-phosphate <-> D-Glucosamine phosphate  (cytosol_0)
   Genes: fig|2746.29.peg.3493

10. UDP glucose 4 6 hydro lyase UDP 4 dehydro 6 deoxy D glucose forming (rxn00215_c0), EC 4.2.1.76
   UDP-glucose <-> H2O + UDP-4-oxo-6-deoxy-D-glucose  (cytosol_0)
   Genes: fig|2746.29.peg.162 or fig|2746.29.peg.156

11. Acetyl-CoA:D-glucosamine-1-phosphate N-acetyltransferase (rxn03638_c0), EC 2.3.1.157
   Acetyl-CoA + D-Glucosamine1-phosphate -> CoA + H+ + N-Acetyl-D-glucosamine1-phosphate  (cytosol_0)
   Genes: fig|2746.29.peg.3825 and fig|2746.29.peg.3825

12. N acetyl D glucosamine 2 epimerase (rxn00897_c0), EC 2.7.1.59, 5.1.3.8
   N-Acetyl-D-glucosamine <-> N-Acetyl-D-mannosamine  (cytosol_0)
   Genes: fig|2746.29.peg.637

13. UDP-N-acetyl-D-glucosaminuronate 4-epimerase (rxn14342_c0), EC 5.1.3.-
   UDP-N-acetyl-D-glucosaminouronate <-> UDP-N-acetyl-D-galactosaminuronic acid  (cytosol_0)
   Genes: fig|2746.29.peg.7